Folate metabolism in Salmonella enterica subsp enterica serovar Agona str SH10GFN094
Subsystem of AGORA2 Salmonella enterica subsp enterica serovar Agona str SH10GFN094, a genome-scale metabolic model of Salmonella enterica subsp enterica serovar Agona str SH10GFN094, version 2.01. It holds 28 reactions and 29 genes.

1. 4-amino-4-deoxychorismate synthase (ADCS), EC 2.6.1.85
   chorismate + L-glutamine → 4-amino-4-deoxychorismate + L-glutamate  (cytosol)
   Genes: 1262654.4.4066_22.peg or 1262654.4.4765_21.peg
   MetaNetX MNXR30623

2. 4-aminobenzoate synthase (ADCL), EC 4.1.3.38
   4-amino-4-deoxychorismate → 4-Aminobenzoate + H+ + Pyruvate  (cytosol)
   Genes: 1262654.4.3400.peg
   MetaNetX MNXR467

3. dihydropteroate synthase (DHPS), EC 2.5.1.15
   2-Amino-4-hydroxy-6-hydroxymethyl-7,8-dihydropteridine + 4-Aminobenzoate → Dihydropteroate + H2O  (cytosol)
   Genes: (F515_RS45670 or WP_000764711.1) or WP_000445179.1
   MetaNetX MNXR1587

4. dihydrofolate synthase (DHFS), EC 6.3.2.12
   ATP + Dihydropteroate + L-glutamate → ADP + 7,8-Dihydrofolate + H+ + phosphate  (cytosol)
   Genes: 1262654.4.3206_11_19.peg
   MetaNetX MNXR32670

5. dihydrofolate reductase (DHFOR2), EC 1.5.1.3
   7,8-Dihydrofolate + NADP+ ⇌ Folate + NADPH  (cytosol)
   Genes: F515_RS36680 or WP_000624379.1
   MetaNetX MNXR2269

6. Dihydrofolate Reductase (DHFR), EC 1.5.1.3
   7,8-Dihydrofolate + H+ + NADPH ⇌ NADP+ + 5,6,7,8-Tetrahydrofolate  (cytosol)
   Genes: 1262654.4.2658_12.peg
   Rhea 15012; KEGG R00939; MetaNetX MNXR97401

7. 5-Formyltetrahydrofolate:L-glutamate N-formiminotransferase (5MTHFGLUNFT)
   5-formyltetrahydrofolate(2-) + L-glutamate ⇌ H+ + N-Formyl-L-glutamate + 5,6,7,8-Tetrahydrofolate  (cytosol)
   Genes: F515_RS31710 or WP_001285165.1

8. TetrahydrofolateL-glutamate gamma-ligase (ADP-forming) (FPGS_tm), EC 6.3.2.17
   ATP + L-glutamate + 5,6,7,8-Tetrahydrofolate → ADP + H+ + phosphate + Tetrahydrofolyl-[Glu](2)  (cytosol)
   Genes: 1262654.4.3206_11_19.peg
   MetaNetX MNXR82872

9. Glutamate formiminotransferase (EC 2.1.2.5) @ Glutamate formyltransferase (GLUFORT)
   5-Formiminotetrahydrofolate + L-glutamate ⇌ N-Formimidoyl-L-glutamate + H+ + 5,6,7,8-Tetrahydrofolate  (cytosol)
   Genes: F515_RS31710 or WP_001285165.1
   MetaNetX MNXR32839

10. Glycine Cleavage System (GLYCL), EC 2.1.2.10
   Glycine + NAD+ + 5,6,7,8-Tetrahydrofolate → CO2 + 5,10-Methylenetetrahydrofolate + NADH + Ammonium  (cytosol)
   Genes: WP_000972961.1 or (F515_RS38655 or WP_001028589.1)
   MetaNetX MNXR83036

11. methylenetetrahydrofolate reductase NADPH2 (METFR), EC 1.5.1.20
   5-Methyltetrahydrofolate + NADP+ ⇌ 2 H+ + 5,10-Methylenetetrahydrofolate + NADPH  (cytosol)
   Genes: F515_RS37425 or WP_000007508.1
   MetaNetX MNXR3645

12. Methylenetetrahydrofolate Dehydrogenase (NADP) (MTHFD), EC 1.5.1.5
   5,10-Methylenetetrahydrofolate + NADP+ ⇌ 5,10-Methenyltetrahydrofolate + NADPH  (cytosol)
   Genes: F515_RS32400 and F515_RS32400
   Rhea 22815; KEGG R01220; MetaNetX MNXR101749

13. aminomethyltransferase (FOMETR)
   5-formyltetrahydrofolate(2-) + H+ ⇌ H2O + 5,10-Methenyltetrahydrofolate  (cytosol)
   Genes: WP_001028589.1 or F515_RS38655
   MetaNetX MNXR2272

14. Methenyltetrahydrofolate Cyclohydrolase (MTHFC), EC 3.5.4.9
   H2O + 5,10-Methenyltetrahydrofolate ⇌ 10-Formyltetrahydrofolate + H+  (cytosol)
   Genes: F515_RS32400 and F515_RS32400
   Rhea 23703; KEGG R01655; MetaNetX MNXR101748

15. Folylpolyglutamate Synthetase (10Fthf) (FPGS7), EC 6.3.2.17
   10-Formyltetrahydrofolate + ATP + 4 L-glutamate → 10-formyltetrahydrofolate-[Glu](5) + ADP + 3 H2O + H+ + phosphate  (cytosol)
   Genes: F515_RS39350 and F515_RS39350
   MetaNetX MNXR81305

16. formyltetrahydrofolate deformylase (FTHFD), EC 3.5.1.10
   10-Formyltetrahydrofolate + H2O → Formate + H+ + 5,6,7,8-Tetrahydrofolate  (cytosol)
   Genes: WP_001191152.1 or F515_RS43045
   MetaNetX MNXR2317

17. rxn03005 (THFHL)
   N2-Formyl-N1-(5-phospho-D-ribosyl)glycinamide + 2 H+ + 5,6,7,8-Tetrahydrofolate ⇌ N1-(5-Phospho-D-ribosyl)glycinamide + H2O + 5,10-Methenyltetrahydrofolate  (cytosol)
   Genes: WP_001028589.1 or F515_RS38655

18. dihydropteroate synthase (FOLD3), EC 2.5.1.15
   2-Amino-4-hydroxy-6-hydroxymethyl-7,8-dihydropteridine diphosphate + 4-Aminobenzoate → Dihydropteroate + Diphosphate  (cytosol)
   Genes: 1262654.4.4558.peg
   MetaNetX MNXR69004

19. Meso-diaminopimelate D-dehydrogenase (DAPMDH), EC 1.4.1.16
   meso-2,6-Diaminoheptanedioate + H2O + NADP+ ⇌ H+ + L-2-Amino-6-oxopimelate + NADPH + Ammonium  (cytosol)
   Genes: 1262654.4.2167.peg
   MetaNetX MNXR93769

20. Dihydroneopterin triphosphate pyrophosphatase (DNTPPA), EC 3.6.1.-
   7,8-dihydroneopterin 3-triphosphate(4-) + H2O → Dihydroneopterin monophosphate + H+ + Diphosphate  (cytosol)
   MetaNetX MNXR1717

21. Dihydroneopterin monophosphate dephosphorylase (DNMPPA), EC 3.6.1.-
   Dihydroneopterin monophosphate + H2O → Dihydroneopterin + phosphate  (cytosol)
   MetaNetX MNXR1716

22. dihydroneopterin aldolase (DHNPA), EC 4.1.2.25
   Dihydroneopterin → 2-Amino-4-hydroxy-6-hydroxymethyl-7,8-dihydropteridine + glycolaldehyde  (cytosol)
   Genes: 1262654.4.4644_7.peg
   MetaNetX MNXR1567

23. 2-amino-4-hydroxy-6-hydroxymethyldihydropteridine diphosphokinase (HPPK), EC 2.7.6.3
   2-Amino-4-hydroxy-6-hydroxymethyl-7,8-dihydropteridine + ATP → 2-Amino-4-hydroxy-6-hydroxymethyl-7,8-dihydropteridine diphosphate + AMP + H+  (cytosol)
   Genes: 1262654.4.2539.peg
   MetaNetX MNXR55638

24. 5-Formethyltetrahydrofolate Cyclo-Ligase (FTHFCL), EC 6.3.3.2
   5-formyltetrahydrofolate(2-) + ATP → ADP + 5,10-Methenyltetrahydrofolate + phosphate  (cytosol)
   Genes: (WP_006493293.1 or F515_RS34175) or WP_001263741.1
   Rhea 10491; KEGG R02301; MetaNetX MNXR99668

25. GTP 7, 8-8, 9-Dihydrolase (r0120), EC 3.5.4.16
   GTP + H2O → Formamidopyrimidine nucleoside triphosphate  (cytosol)
   Genes: F515_RS27515
   MetaNetX MNXR2834

26. Formamidopyrimidine Nucleoside Triphosphate 7, 8-8, 9-Dihydrolase (r0775), EC 3.5.4.16
   Formamidopyrimidine nucleoside triphosphate + H2O → 2,5-Diaminopyrimidine nucleoside triphosphate + Formate + H+  (cytosol)
   Genes: F515_RS27515
   MetaNetX MNXR85297

27. GTP 7, 8-8, 9-Dihydrolase (r0777), EC 3.5.4.16
   2,5-Diaminopyrimidine nucleoside triphosphate → 2,5-Diamino-6-(5-triphosphoryl-3,4-trihydroxy-2-oxopentyl)- amino-4-oxopyrimidine  (cytosol)
   Genes: F515_RS27515
   MetaNetX MNXR74388

28. 2-Amino-4-Hydroxy-6- (Erythro-1, 2, 3-Trihydroxypropyl) Dihydropteridine Triphosphate 7, 8-8, 9-Dihydrolase (r0708), EC 3.5.4.16
   7,8-dihydroneopterin 3-triphosphate(4-) + H2O → 2,5-Diamino-6-(5-triphosphoryl-3,4-trihydroxy-2-oxopentyl)- amino-4-oxopyrimidine  (cytosol)
   Genes: F515_RS27515
   MetaNetX MNXR74304